type IV lipoteichoic acid biosynthesis (S. pneumoniae) in Vreelandella boliviensis LC1
Subsystem of iAL1080 - Vreelandella boliviensis LC1 genome-scale metabolic model (liandut/iAL1080_ModelQCer), a genome-scale metabolic model of Vreelandella boliviensis LC1. It holds 1 reaction.
The model file names no subsystems; reactions are grouped by the subsystem or pathway that their identifiers have in BiGG, VMH, KEGG or MetaCyc, so a group may be only a fragment of its pathway.

Boundary reactions, extracellular space, leaves the system: Choline.